One subsystem of AGORA 1.03 Brevibacillus borstelensis AK1, a genome-scale metabolic model of Brevibacillus borstelensis AK1: 3 reactions and 9 genes.

reaction | equation | compartment | EC | gene rule | PMID
Superoxide Dismutase | 2 H+ + 2 superoxide => Hydrogen peroxide + O2 | cytosol | 1.15.1.1 | g.31926.CDS.4291 or g.31926.CDS.1002 or g.31926.CDS.3525 | -
hydrogen peroxide reductase (thioredoxin) | Hydrogen peroxide + Reduced thioredoxin => 2 H2O + Oxidized thioredoxin | cytosol | 1.11.1.15, 1.11.1.16 | g.31926.CDS.4769 or g.31926.CDS.2579 or g.31926.CDS.74 or g.31926.CDS.4601 | -
Hydrogen-Peroxide:Hydrogen-Peroxide Oxidoreductase Ec:1.11.1.6 | 2 Hydrogen peroxide => 2 H2O + O2 | cytosol | - | (g.31926.CDS.5168 or g.31926.CDS.3274) or (g.31926.CDS.5168 or g.31926.CDS.3274) | -

Genes: g.31926.CDS.4291, g.31926.CDS.1002, g.31926.CDS.3525, g.31926.CDS.4769, g.31926.CDS.2579, g.31926.CDS.74, g.31926.CDS.4601, g.31926.CDS.5168, g.31926.CDS.3274

Subsystem: ROS detoxification